Path2Models BMID000000140548: Stilbenoid, diarylheptanoid and gingerol biosynthesis
Organism: Staphylococcus pseudintermedius (strain HKU10-03)
1 reaction and 1 gene.
The model assigns no subsystems; reactions are grouped by the KEGG pathway of their KEGG reaction, so a group may be only a fragment of its pathway. Arrows are two-way because the pipeline did not curate directions.

1. R04257, EC 1.14.-.-
   piceatannol <-> trans-resveratrol  (intracellular)
   Genes: SPSINT_1707